Listeria_monocytogenes_FSL_J1-194_SEED_model (yw595/SEED): Macromolecule biosynthesis (part 64 of 76)
Organism: Listeria monocytogenes
3 reactions and 139 genes.

reaction | equation | compartment | EC | gene rule | PMID
(continued) peg.2909 and peg.2925 and peg.2915 and peg.3530 and peg.2912 and peg.2924 and peg.2923 and peg.2825 and peg.1918 and peg.1494 and peg.2385 and peg.1032 and peg.1468 and peg.2952 and peg.1636 and peg.1629 and peg.2919 and peg.1375 and peg.2901 and peg.1031 and peg.1551 and peg.1749 and peg.3412 and peg.2907 and peg.1829 and peg.1440 and peg.3194 and peg.2922 and peg.2889 and peg.3544 and peg.1821 and peg.1780 and peg.3063 and peg.2902 and peg.2926 and peg.1174 and peg.1362 and peg.3259 and peg.3261 and peg.2842 and peg.2918 and peg.2917 and peg.2075 and peg.2953 and peg.3360 and peg.2921 and peg.2890 and peg.1795 and peg.2911 and peg.2916 and peg.1748 and peg.2908 and peg.1421 and peg.1441 and peg.1482 and peg.1750 and peg.1194 and peg.2920 and peg.2927 and peg.1387 and peg.1361 and peg.1549 and peg.3267 and peg.3545 and peg.1783 and peg.2928 and peg.2903 and peg.1202 and peg.2899 and peg.1900 and peg.1466) or (peg.3422 and peg.2910 and peg.2909 and peg.2925 and peg.2915 and peg.3530 and peg.2913 and peg.2924 and peg.2923 and peg.2825 and peg.1918 and peg.1494 and peg.2385 and peg.1032 and peg.1468 and peg.2952 and peg.1636 and peg.1629 and peg.2919 and peg.1375 and peg.2901 and peg.1031 and peg.1551 and peg.1749 and peg.3412 and peg.2907 and peg.1829 and peg.1440 and peg.3194 and peg.2922 and peg.2889 and peg.3544 and peg.1821 and peg.1780 and peg.3063 and peg.2902 and peg.2926 and peg.1174 and peg.1362 and peg.3259 and peg.3261 and peg.2842 and peg.2918 and peg.2917 and peg.2075 and peg.2953 and peg.3360 and peg.2921 and peg.2890 and peg.1795 and peg.2911 and peg.2916 and peg.1748 and peg.2908 and peg.1421 and peg.1441 and peg.1482 and peg.1750 and peg.1194 and peg.2920 and peg.2927 and peg.1387 and peg.1361 and peg.1549 and peg.3267 and peg.3545 and peg.1783 and peg.2928 and peg.2903 and peg.1202 and peg.2899 and peg.1900 and peg.1466) or (peg.3422 and peg.2910 and peg.2909 and peg.2925 and peg.2915 and peg.3530 and peg.2912 and peg.2924 and peg.2923 and peg.2825 and peg.1918 and peg.1493 and peg.2384 and peg.1032 and peg.1468 and peg.2952 and peg.1636 and peg.1629 and peg.2919 and peg.1375 and peg.2901 and peg.1031 and peg.1551 and peg.1749 and peg.3412 and peg.2907 and peg.1829 and peg.1440 and peg.3194 and peg.2922 and peg.2889 and peg.3544 and peg.1821 and peg.1780 and peg.3063 and peg.2902 and peg.2926 and peg.1174 and peg.1362 and peg.3259 and peg.3261 and peg.2842 and peg.2918 and peg.2917 and peg.2075 and peg.2953 and peg.3360 and peg.2921 and peg.2890 and peg.1795 and peg.2911 and peg.2916 and peg.1748 and peg.2908 and peg.1421 and peg.1441 and peg.1482 and peg.1750 and peg.1194 and peg.2920 and peg.2927 and peg.1387 and peg.1361 and peg.1549 and peg.3267 and peg.3545 and peg.1783 and peg.2928 and peg.2903 and peg.1202 and peg.2899 and peg.1900 and peg.1466) or (peg.3422 and peg.2910 and peg.2909 and peg.2925 and peg.2915 and peg.3530 and peg.2913 and peg.2924 and peg.2923 and peg.2825 and peg.1918 and peg.1493 and peg.2384 and peg.1032 and peg.1468 and peg.2952 and peg.1636 and peg.1629 and peg.2919 and peg.1375 and peg.2901 and peg.1031 and peg.1551 and peg.1749 and peg.3412 and peg.2907 and peg.1829 and peg.1440 and peg.3194 and peg.2922 and peg.2889 and peg.3544 and peg.1821 and peg.1780 and peg.3063 and peg.2902 and peg.2926 and peg.1174 and peg.1362 and peg.3259 and peg.3261 and peg.2842 and peg.2918 and peg.2917 and peg.2075 and peg.2953 and peg.3360 and peg.2921 and peg.2890 and peg.1795 and peg.2911 and peg.2916 and peg.1748 and peg.2908 and peg.1421 and peg.1441 and peg.1482 and peg.1750 and peg.1194 and peg.2920 and peg.2927 and peg.1387 and peg.1361 and peg.1549 and peg.3267 and peg.3545 and peg.1783 and peg.2928 and peg.2903 and peg.1202 and peg.2899 and peg.1900 and peg.1466) or (peg.3422 and peg.2910 and peg.2909 and peg.2925 and peg.2915 and peg.3530 and peg.2912 and peg.2924 and peg.2923 and peg.2825 and peg.1918 and peg.1494 and peg.2384 and peg.1032 and peg.1468 and peg.2952 and peg.1636 and peg.1629 and peg.2919 and peg.1375 and peg.2901 and peg.1031 and peg.1551 and peg.1749 and peg.3412 and peg.2907 and peg.1829 and peg.1440 and peg.3194 and peg.2922 and peg.2889 and peg.3544 and peg.1821 and peg.1780 and peg.3063 and peg.2902 and peg.2926 and peg.1174 and peg.1362 and peg.3259 and peg.3261 and peg.2842 and peg.2918 and peg.2917 and peg.2075 and peg.2953 and peg.3360 and peg.2921 and peg.2890 and peg.1795 and peg.2911 and peg.2916 and peg.1748 and peg.2908 and peg.1421 and peg.1441 and peg.1482 and peg.1750 and peg.1194 and peg.2920 and peg.2927 and peg.1387 and peg.1361 and peg.1549 and peg.3267 and peg.3545 and peg.1783 and peg.2928 and peg.2903 and peg.1202 and peg.2899 and peg.1900 and peg.1466) or (peg.3422 and peg.2910 and peg.2909 and peg.2925 and peg.2915 and peg.3530 and peg.2913 and peg.2924 and peg.2923 and peg.2825 and peg.1918 and peg.1494 and peg.2384 and peg.1032 and peg.1468 and peg.2952 and peg.1636 and peg.1629 and peg.2919 and peg.1375 and peg.2901 and peg.1031 and peg.1551 and peg.1749 and peg.3412 and peg.2907 and peg.1829 and peg.1440 and peg.3194 and peg.2922 and peg.2889 and peg.3544 and peg.1821 and peg.1780 and peg.3063 and peg.2902 and peg.2926 and peg.1174 and peg.1362 and peg.3259 and peg.3261 and peg.2842 and peg.2918 and peg.2917 and peg.2075 and peg.2953 and peg.3360 and peg.2921 and peg.2890 and peg.1795 and peg.2911 and peg.2916 and peg.1748 and peg.2908 and peg.1421 and peg.1441 and peg.1482 and peg.1750 and peg.1194 and peg.2920 and peg.2927 and peg.1387 and peg.1361 and peg.1549 and peg.3267 and peg.3545 and peg.1783 and peg.2928 and peg.2903 and peg.1202 and peg.2899 and peg.1900 and peg.1466) or (peg.3422 and peg.2910 and peg.2909 and peg.2925 and peg.2915 and peg.3530 and peg.2912 and peg.2924 and peg.2923 and peg.2825 and peg.1918 and peg.1493 and peg.2385 and peg.1032 and peg.1468 and peg.2952 and peg.1635 and peg.1630 and peg.2919 and peg.1375 and peg.2901 and peg.1031 and peg.1551 and peg.1749 and peg.3412 and peg.2907 and peg.1829 and peg.1440 and peg.3194 and peg.2922 and peg.2889 and peg.3544 and peg.1821 and peg.1780 and peg.3063 and peg.2902 and peg.2926 and peg.1174 and peg.1362 and peg.3259 and peg.3261 and peg.2842 and peg.2918 and peg.2917 and peg.2075 and peg.2953 and peg.3360 and peg.2921 and peg.2890 and peg.1795 and peg.2911 and peg.2916 and peg.1748 and peg.2908 and peg.1421 and peg.1441 and peg.1482 and peg.1750 and peg.1194 and peg.2920 and peg.2927 and peg.1387 and peg.1361 and peg.1549 and peg.3267 and peg.3545 and peg.1783 and peg.2928 and peg.2903 and peg.1202 and peg.2899 and peg.1900 and peg.1466) or (peg.3422 and peg.2910 and peg.2909 and peg.2925 and peg.2915 and peg.3530 and peg.2913 and peg.2924 and peg.2923 and peg.2825 and peg.1918 and peg.1493 and peg.2385 and peg.1032 and peg.1468 and peg.2952 and peg.1635 and peg.1630 and peg.2919 and peg.1375 and peg.2901 and peg.1031 and peg.1551 and peg.1749 and peg.3412 and peg.2907 and peg.1829 and peg.1440 and peg.3194 and peg.2922 and peg.2889 and peg.3544 and peg.1821 and peg.1780 and peg.3063 and peg.2902 and peg.2926 and peg.1174 and peg.1362 and peg.3259 and peg.3261 and peg.2842 and peg.2918 and peg.2917 and peg.2075 and peg.2953 and peg.3360 and peg.2921 and peg.2890 and peg.1795 and peg.2911 and peg.2916 and peg.1748 and peg.2908 and peg.1421 and peg.1441 and peg.1482 and peg.1750 and peg.1194 and peg.2920 and peg.2927 and peg.1387 and peg.1361 and peg.1549 and peg.3267 and peg.3545 and peg.1783 and peg.2928 and peg.2903 and peg.1202 and peg.2899 and peg.1900 and peg.1466) or (peg.3422 and peg.2910 and peg.2909 and peg.2925 and peg.2915 and peg.3530 and peg.2912 and peg.2924 and peg.2923 and peg.2825 and peg.1918 and peg.1494 and peg.2385 and peg.1032 and peg.1468 and peg.2952 and peg.1635 and peg.1630 and peg.2919 and peg.1375 and peg.2901 and peg.1031 and peg.1551 and peg.1749 and peg.3412 and peg.2907 and peg.1829 and peg.1440 and peg.3194 and peg.2922 and peg.2889 and peg.3544 and peg.1821 and peg.1780 and peg.3063 and peg.2902 and peg.2926 and peg.1174 and peg.1362 and peg.3259 and peg.3261 and peg.2842 and peg.2918 and peg.2917 and peg.2075 and peg.2953 and peg.3360 and peg.2921 and peg.2890 and peg.1795 and peg.2911 and peg.2916 and peg.1748 and peg.2908 and peg.1421 and peg.1441 and peg.1482 and peg.1750 and peg.1194 and peg.2920 and peg.2927 and peg.1387 and peg.1361 and peg.1549 and peg.3267 and peg.3545 and peg.1783 and peg.2928 and peg.2903 and peg.1202 and peg.2899 and peg.1900 and peg.1466) or (peg.3422 and peg.2910 and peg.2909 and peg.2925 and peg.2915 and peg.3530 and peg.2913 and peg.2924 and peg.2923 and peg.2825 and peg.1918 and peg.1494 and peg.2385 and peg.1032 and peg.1468 and peg.2952 and peg.1635 and peg.1630 and peg.2919 and peg.1375 and peg.2901 and peg.1031 and peg.1551 and peg.1749 and peg.3412 and peg.2907 and peg.1829 and peg.1440 and peg.3194 and peg.2922 and peg.2889 and peg.3544 and peg.1821 and peg.1780 and peg.3063 and peg.2902 and peg.2926 and peg.1174 and peg.1362 and peg.3259 and peg.3261 and peg.2842 and peg.2918 and peg.2917 and peg.2075 and peg.2953 and peg.3360 and peg.2921 and peg.2890 and peg.1795 and peg.2911 and peg.2916 and peg.1748 and peg.2908 and peg.1421 and peg.1441 and peg.1482 and peg.1750 and peg.1194 and peg.2920 and peg.2927 and peg.1387 and peg.1361 and peg.1549 and peg.3267 and peg.3545 and peg.1783 and peg.2928 and peg.2903 and peg.1202 and peg.2899 and peg.1900 and peg.1466) or (peg.3422 and peg.2910 and peg.2909 and peg.2925 and peg.2915 and peg.3530 and peg.2912 and peg.2924 and peg.2923 and peg.2825 and peg.1918 and peg.1493 and peg.2384 and peg.1032 and peg.1468 and peg.2952 and peg.1635 and peg.1630 and peg.2919 and peg.1375 and peg.2901 and peg.1031 and peg.1551 and peg.1749 and peg.3412 and peg.2907 and peg.1829 and peg.1440 and peg.3194 and peg.2922 and peg.2889 and peg.3544 and peg.1821 and peg.1780 and peg.3063 and peg.2902 and peg.2926 and peg.1174 and peg.1362 and peg.3259 and peg.3261 and peg.2842 and peg.2918 and peg.2917 and peg.2075 and peg.2953 and peg.3360 and peg.2921 and peg.2890 and peg.1795 and peg.2911 and peg.2916 and peg.1748 and peg.2908 and peg.1421 and peg.1441 and peg.1482 and peg.1750 and peg.1194 and peg.2920 and peg.2927 and peg.1387 and peg.1361 and peg.1549 and peg.3267 and peg.3545 and peg.1783 and peg.2928 and peg.2903 and peg.1202 and peg.2899 and peg.1900 and peg.1466) or (peg.3422 and peg.2910 and peg.2909 and peg.2925 and peg.2915 and peg.3530 and peg.2913 and peg.2924 and peg.2923 and peg.2825 and peg.1918 and peg.1493 and peg.2384 and peg.1032 and peg.1468 and peg.2952 and peg.1635 and peg.1630 and peg.2919 and peg.1375 and peg.2901 and peg.1031 and peg.1551 and peg.1749 and peg.3412 and peg.2907 and peg.1829 and peg.1440 and peg.3194 and peg.2922 and peg.2889 and peg.3544 and peg.1821 and peg.1780 and peg.3063 and peg.2902 and peg.2926 and peg.1174 and peg.1362 and peg.3259 and peg.3261 and peg.2842 and peg.2918 and peg.2917 and peg.2075 and peg.2953 and peg.3360 and peg.2921 and peg.2890 and peg.1795 and peg.2911 and peg.2916 and peg.1748 and peg.2908 and peg.1421 and peg.1441 and peg.1482 and peg.1750 and peg.1194 and peg.2920 and peg.2927 and peg.1387 and peg.1361 and peg.1549 and peg.3267 and peg.3545 and peg.1783 and peg.2928 and peg.2903 and peg.1202 and peg.2899 and peg.1900 and peg.1466) or (peg.3422 and peg.2910 and peg.2909 and peg.2925 and peg.2915 and peg.3530 and peg.2912 and peg.2924 and peg.2923 and peg.2825 and peg.1918 and peg.1494 and peg.2384 and peg.1032 and peg.1468 and peg.2952 and peg.1635 and peg.1630 and peg.2919 and peg.1375 and peg.2901 and peg.1031 and peg.1551 and peg.1749 and peg.3412 and peg.2907 and peg.1829 and peg.1440 and peg.3194 and peg.2922 and peg.2889 and peg.3544 and peg.1821 and peg.1780 and peg.3063 and peg.2902 and peg.2926 and peg.1174 and peg.1362 and peg.3259 and peg.3261 and peg.2842 and peg.2918 and peg.2917 and peg.2075 and peg.2953 and peg.3360 and peg.2921 and peg.2890 and peg.1795 and peg.2911 and peg.2916 and peg.1748 and peg.2908 and peg.1421 and peg.1441 and peg.1482 and peg.1750 and peg.1194 and peg.2920 and peg.2927 and peg.1387 and peg.1361 and peg.1549 and peg.3267 and peg.3545 and peg.1783 and peg.2928 and peg.2903 and peg.1202 and peg.2899 and peg.1900 and peg.1466) or (peg.3422 and peg.2910 and peg.2909 and peg.2925 and peg.2915 and peg.3530 and peg.2913 and peg.2924 and peg.2923 and peg.2825 and peg.1918 and peg.1494 and peg.2384 and peg.1032 and peg.1468 and peg.2952 and peg.1635 and peg.1630 and peg.2919 and peg.1375 and peg.2901 and peg.1031 and peg.1551 and peg.1749 and peg.3412 and peg.2907 and peg.1829 and peg.1440 and peg.3194 and peg.2922 and peg.2889 and peg.3544 and peg.1821 and peg.1780 and peg.3063 and peg.2902 and peg.2926 and peg.1174 and peg.1362 and peg.3259 and peg.3261 and peg.2842 and peg.2918 and peg.2917 and peg.2075 and peg.2953 and peg.3360 and peg.2921 and peg.2890 and peg.1795 and peg.2911 and peg.2916 and peg.1748 and peg.2908 and peg.1421 and peg.1441 and peg.1482 and peg.1750 and peg.1194 and peg.2920 and peg.2927 and peg.1387 and peg.1361 and peg.1549 and peg.3267 and peg.3545 and peg.1783 and peg.2928 and peg.2903 and peg.1202 and peg.2899 and peg.1900 and peg.1466) or (peg.3422 and peg.2910 and peg.2909 and peg.2925 and peg.2915 and peg.3530 and peg.2912 and peg.2924 and peg.2923 and peg.2825 and peg.1918 and peg.1493 and peg.2385 and peg.1032 and peg.1468 and peg.2952 and peg.1636 and peg.1630 and peg.2919 and peg.1375 and peg.2901 and peg.1031 and peg.1551 and peg.1749 and peg.3412 and peg.2907 and peg.1829 and peg.1440 and peg.3194 and peg.2922 and peg.2889 and peg.3544 and peg.1821 and peg.1780 and peg.3063 and peg.2902 and peg.2926 and peg.1174 and peg.1362 and peg.3259 and peg.3261 and peg.2842 and peg.2918 and peg.2917 and peg.2075 and peg.2953 and peg.3360 and peg.2921 and peg.2890 and peg.1795 and peg.2911 and peg.2916 and peg.1748 and peg.2908 and peg.1421 and peg.1441 and peg.1482 and peg.1750 and peg.1194 and peg.2920 and peg.2927 and peg.1387 and peg.1361 and peg.1549 and peg.3267 and peg.3545 and peg.1783 and peg.2928 and peg.2903 and peg.1202 and peg.2899 and peg.1900 and peg.1466) or (peg.3422 and peg.2910 and peg.2909 and peg.2925 and peg.2915 and peg.3530 and peg.2913 and peg.2924 and peg.2923 and peg.2825 and peg.1918 and peg.1493 and peg.2385 and peg.1032 and peg.1468 and peg.2952 and peg.1636 and peg.1630 and peg.2919 and peg.1375 and peg.2901 and peg.1031 and peg.1551 and peg.1749 and peg.3412 and peg.2907 and peg.1829 and peg.1440 and peg.3194 and peg.2922 and peg.2889 and peg.3544 and peg.1821 and peg.1780 and peg.3063 and peg.2902 and peg.2926 and peg.1174 and peg.1362 and peg.3259 and peg.3261 and peg.2842 and peg.2918 and peg.2917 and peg.2075 and peg.2953 and peg.3360 and peg.2921 and peg.2890 and peg.1795 and peg.2911 and peg.2916 and peg.1748 and peg.2908 and peg.1421 and peg.1441 and peg.1482 and peg.1750 and peg.1194 and peg.2920 and peg.2927 and peg.1387 and peg.1361 and peg.1549 and peg.3267 and peg.3545 and peg.1783 and peg.2928 and peg.2903 and peg.1202 and peg.2899 and peg.1900 and peg.1466) or (peg.3422 and peg.2910 and peg.2909 and peg.2925 and peg.2915 and peg.3530 and peg.2912 and peg.2924 and peg.2923 and peg.2825 and peg.1918 and peg.1494 and peg.2385 and peg.1032 and peg.1468 and peg.2952 and peg.1636 and peg.1630 and peg.2919 and peg.1375 and peg.2901 and peg.1031 and peg.1551 and peg.1749 and peg.3412 and peg.2907 and peg.1829 and peg.1440 and peg.3194 and peg.2922 and peg.2889 and peg.3544 and peg.1821 and peg.1780 and peg.3063 and peg.2902 and peg.2926 and peg.1174 and peg.1362 and peg.3259 and peg.3261 and peg.2842 and peg.2918 and peg.2917 and peg.2075 and peg.2953 and peg.3360 and peg.2921 and peg.2890 and peg.1795 and peg.2911 and peg.2916 and peg.1748 and peg.2908 and peg.1421 and peg.1441 and peg.1482 and peg.1750 and peg.1194 and peg.2920 and peg.2927 and peg.1387 and peg.1361 and peg.1549 and peg.3267 and peg.3545 and peg.1783 and peg.2928 and peg.2903 and peg.1202 and peg.2899 and peg.1900 and peg.1466) or (peg.3422 and peg.2910 and peg.2909 and peg.2925 and peg.2915 and peg.3530 and peg.2913 and peg.2924 and peg.2923 and peg.2825 and peg.1918 and peg.1494 and peg.2385 and peg.1032 and peg.1468 and peg.2952 and peg.1636 and peg.1630 and peg.2919 and peg.1375 and peg.2901 and peg.1031 and peg.1551 and peg.1749 and peg.3412 and peg.2907 and peg.1829 and peg.1440 and peg.3194 and peg.2922 and peg.2889 and peg.3544 and peg.1821 and peg.1780 and peg.3063 and peg.2902 and peg.2926 and peg.1174 and peg.1362 and peg.3259 and peg.3261 and peg.2842 and peg.2918 and peg.2917 and peg.2075 and peg.2953 and peg.3360 and peg.2921 and peg.2890 and peg.1795 and peg.2911 and peg.2916 and peg.1748 and peg.2908 and peg.1421 and peg.1441 and peg.1482 and peg.1750 and peg.1194 and peg.2920 and peg.2927 and peg.1387 and peg.1361 and peg.1549 and peg.3267 and peg.3545 and peg.1783 and peg.2928 and peg.2903 and peg.1202 and peg.2899 and peg.1900 and peg.1466) or (peg.3422 and peg.2910 and peg.2909 and peg.2925 and peg.2915 and peg.3530 and peg.2912 and peg.2924 and peg.2923 and peg.2825 and peg.1918 and peg.1493 and peg.2384 and peg.1032 and peg.1468 and peg.2952 and peg.1636 and peg.1630 and peg.2919 and peg.1375 and peg.2901 and peg.1031 and peg.1551 and peg.1749 and peg.3412 and peg.2907 and peg.1829 and peg.1440 and peg.3194 and peg.2922 and peg.2889 and peg.3544 and peg.1821 and peg.1780 and peg.3063 and peg.2902 and peg.2926 and peg.1174 and peg.1362 and peg.3259 and peg.3261 and peg.2842 and peg.2918 and peg.2917 and peg.2075 and peg.2953 and peg.3360 and peg.2921 and peg.2890 and peg.1795 and peg.2911 and peg.2916 and peg.1748 and peg.2908 and peg.1421 and peg.1441 and peg.1482 and peg.1750 and peg.1194 and peg.2920 and peg.2927 and peg.1387 and peg.1361 and peg.1549 and peg.3267 and peg.3545 and peg.1783 and peg.2928 and peg.2903 and peg.1202 and peg.2899 and peg.1900 and peg.1466) or (peg.3422 and peg.2910 and peg.2909 and peg.2925 and peg.2915 and peg.3530 and peg.2913 and peg.2924 and peg.2923 and peg.2825 and peg.1918 and peg.1493 and peg.2384 and peg.1032 and peg.1468 and peg.2952 and peg.1636 and peg.1630 and peg.2919 and peg.1375 and peg.2901 and peg.1031 and peg.1551 and peg.1749 and peg.3412 and peg.2907 and peg.1829 and peg.1440 and peg.3194 and peg.2922 and peg.2889 and peg.3544 and peg.1821 and peg.1780 and peg.3063 and peg.2902 and peg.2926 and peg.1174 and peg.1362 and peg.3259 and peg.3261 and peg.2842 and peg.2918 and peg.2917 and peg.2075 and peg.2953 and peg.3360 and peg.2921 and peg.2890 and peg.1795 and peg.2911 and peg.2916 and peg.1748 and peg.2908 and peg.1421 and peg.1441 and peg.1482 and peg.1750 and peg.1194 and peg.2920 and peg.2927 and peg.1387 and peg.1361 and peg.1549 and peg.3267 and peg.3545 and peg.1783 and peg.2928 and peg.2903 and peg.1202 and peg.2899 and peg.1900 and peg.1466) or (peg.3422 and peg.2910 and peg.2909 and peg.2925 and peg.2915 and peg.3530 and peg.2912 and peg.2924 and peg.2923 and peg.2825 and peg.1918 and peg.1494 and peg.2384 and peg.1032 and peg.1468 and peg.2952 and peg.1636 and peg.1630 and peg.2919 and peg.1375 and peg.2901 and peg.1031 and peg.1551 and peg.1749 and peg.3412 and peg.2907 and peg.1829 and peg.1440 and peg.3194 and peg.2922 and peg.2889 and peg.3544 and peg.1821 and peg.1780 and peg.3063 and peg.2902 and peg.2926 and peg.1174 and peg.1362 and peg.3259 and peg.3261 and peg.2842 and peg.2918 and peg.2917 and peg.2075 and peg.2953 and peg.3360 and peg.2921 and peg.2890 and peg.1795 and peg.2911 and peg.2916 and peg.1748 and peg.2908 and peg.1421 and peg.1441 and peg.1482 and peg.1750 and peg.1194 and peg.2920 and peg.2927 and peg.1387 and peg.1361 and peg.1549 and peg.3267 and peg.3545 and peg.1783 and peg.2928 and peg.2903 and peg.1202 and peg.2899 and peg.1900 and peg.1466) or (peg.3422 and peg.2910 and peg.2909 and peg.2925 and peg.2915 and peg.3530 and peg.2913 and peg.2924 and peg.2923 and peg.2825 and peg.1918 and peg.1494 and peg.2384 and peg.1032 and peg.1468 and peg.2952 and peg.1636 and peg.1630 and peg.2919 and peg.1375 and peg.2901 and peg.1031 and peg.1551 and peg.1749 and peg.3412 and peg.2907 and peg.1829 and peg.1440 and peg.3194 and peg.2922 and peg.2889 and peg.3544 and peg.1821 and peg.1780 and peg.3063 and peg.2902 and peg.2926 and peg.1174 and peg.1362 and peg.3259 and peg.3261 and peg.2842 and peg.2918 and peg.2917 and peg.2075 and peg.2953 and peg.3360 and peg.2921 and peg.2890 and peg.1795 and peg.2911 and peg.2916 and peg.1748 and peg.2908 and peg.1421 and peg.1441 and peg.1482 and peg.1750 and peg.1194 and peg.2920 and peg.2927 and peg.1387 and peg.1361 and peg.1549 and peg.3267 and peg.3545 and peg.1783 and peg.2928 and peg.2903 and peg.1202 and peg.2899 and peg.1900 and peg.1466) or (peg.3422 and peg.2910 and peg.2909 and peg.2925 and peg.2915 and peg.3530 and peg.2912 and peg.2924 and peg.2923 and peg.2825 and peg.1918 and peg.1493 and peg.2385 and peg.1032 and peg.1468 and peg.2952 and peg.1635 and peg.1629 and peg.2919 and peg.1375 and peg.2901 and peg.1031 and peg.1551 and peg.1749 and peg.3412 and peg.2907 and peg.1829 and peg.1440 and peg.3194 and peg.2922 and peg.2889 and peg.3544 and peg.1821 and peg.1780 and peg.3063 and peg.2902 and peg.2926 and peg.1173 and peg.1362 and peg.3259 and peg.3261 and peg.3543 and peg.2843 and peg.1779 and peg.2918 and peg.2917 and peg.2075 and peg.2953 and peg.3360 and peg.2921 and peg.2890 and peg.1795 and peg.2911 and peg.2916 and peg.1748 and peg.2908 and peg.1421 and peg.1441 and peg.1482 and peg.1750 and peg.1194 and peg.2920 and peg.2927 and peg.1387 and peg.1361 and peg.1549 and peg.3267 and peg.3545 and peg.1783 and peg.2928 and peg.2903 and peg.1202 and peg.2899 and peg.1900 and peg.1466) or (peg.3422 and peg.2910 and peg.2909 and peg.2925 and peg.2915 and peg.3530 and peg.2913 and peg.2924 and peg.2923 and peg.2825 and peg.1918 and peg.1493 and peg.2385 and peg.1032 and peg.1468 and peg.2952 and peg.1635 and peg.1629 and peg.2919 and peg.1375 and peg.2901 and peg.1031 and peg.1551 and peg.1749 and peg.3412 and peg.2907 and peg.1829 and peg.1440 and peg.3194 and peg.2922 and peg.2889 and peg.3544 and peg.1821 and peg.1780 and peg.3063 and peg.2902 and peg.2926 and peg.1173 and peg.1362 and peg.3259 and peg.3261 and peg.3543 and peg.2843 and peg.1779 and peg.2918 and peg.2917 and peg.2075 and peg.2953 and peg.3360 and peg.2921 and peg.2890 and peg.1795 and peg.2911 and peg.2916 and peg.1748 and peg.2908 and peg.1421 and peg.1441 and peg.1482 and peg.1750 and peg.1194 and peg.2920 and peg.2927 and peg.1387 and peg.1361 and peg.1549 and peg.3267 and peg.3545 and peg.1783 and peg.2928 and peg.2903 and peg.1202 and peg.2899 and peg.1900 and peg.1466) or (peg.3422 and peg.2910 and peg.2909 and peg.2925 and peg.2915 and peg.3530 and peg.2912 and peg.2924 and peg.2923 and peg.2825 and peg.1918 and peg.1494 and peg.2385 and peg.1032 and peg.1468 and peg.2952 and peg.1635 and peg.1629 and peg.2919 and peg.1375 and peg.2901 and peg.1031 and peg.1551 and peg.1749 and peg.3412 and peg.2907 and peg.1829 and peg.1440 and peg.3194 and peg.2922 and peg.2889 and peg.3544 and peg.1821 and peg.1780 and peg.3063 and peg.2902 and peg.2926 and peg.1173 and peg.1362 and peg.3259 and peg.3261 and peg.3543 and peg.2843 and peg.1779 and peg.2918 and peg.2917 and peg.2075 and peg.2953 and peg.3360 and peg.2921 and peg.2890 and peg.1795 and peg.2911 and peg.2916 and peg.1748 and peg.2908 and peg.1421 and peg.1441 and peg.1482 and peg.1750 and peg.1194 and peg.2920 and peg.2927 and peg.1387 and peg.1361 and peg.1549 and peg.3267 and peg.3545 and peg.1783 and peg.2928 and peg.2903 and peg.1202 and peg.2899 and peg.1900 and peg.1466) or (peg.3422 and peg.2910 and peg.2909 and peg.2925 and peg.2915 and peg.3530 and peg.2913 and peg.2924 and peg.2923 and peg.2825 and peg.1918 and peg.1494 and peg.2385 and peg.1032 and peg.1468 and peg.2952 and peg.1635 and peg.1629 and peg.2919 and peg.1375 and peg.2901 and peg.1031 and peg.1551 and peg.1749 and peg.3412 and peg.2907 and peg.1829 and peg.1440 and peg.3194 and peg.2922 and peg.2889 and peg.3544 and peg.1821 and peg.1780 and peg.3063 and peg.2902 and peg.2926 and peg.1173 and peg.1362 and peg.3259 and peg.3261 and peg.3543 and peg.2843 and peg.1779 and peg.2918 and peg.2917 and peg.2075 and peg.2953 and peg.3360 and peg.2921 and peg.2890 and peg.1795 and peg.2911 and peg.2916 and peg.1748 and peg.2908 and peg.1421 and peg.1441 and peg.1482 and peg.1750 and peg.1194 and peg.2920 and peg.2927 and peg.1387 and peg.1361 and peg.1549 and peg.3267 and peg.3545 and peg.1783 and peg.2928 and peg.2903 and peg.1202 and peg.2899 and peg.1900 and peg.1466) or (peg.3422 and peg.2910 and peg.2909 and peg.2925 and peg.2915 and peg.3530 and peg.2912 and peg.2924 and peg.2923 and peg.2825 and peg.1918 and peg.1493 and peg.2384 and peg.1032 and peg.1468 and peg.2952 and peg.1635 and peg.1629 and peg.2919 and peg.1375 and peg.2901 and peg.1031 and peg.1551 and peg.1749 and peg.3412 and peg.2907 and peg.1829 and peg.1440 and peg.3194 and peg.2922 and peg.2889 and peg.3544 and peg.1821 and peg.1780 and peg.3063 and peg.2902 and peg.2926 and peg.1173 and peg.1362 and peg.3259 and peg.3261 and peg.3543 and peg.2843 and peg.1779 and peg.2918 and peg.2917 and peg.2075 and peg.2953 and peg.3360 and peg.2921 and peg.2890 and peg.1795 and peg.2911 and peg.2916 and peg.1748 and peg.2908 and peg.1421 and peg.1441 and peg.1482 and peg.1750 and peg.1194 and peg.2920 and peg.2927 and peg.1387 and peg.1361 and peg.1549 and peg.3267 and peg.3545 and peg.1783 and peg.2928 and peg.2903 and peg.1202 and peg.2899 and peg.1900 and peg.1466) or (peg.3422 and peg.2910 and peg.2909 and peg.2925 and peg.2915 and peg.3530 and peg.2913 and peg.2924 and peg.2923 and peg.2825 and peg.1918 and peg.1493 and peg.2384 and peg.1032 and peg.1468 and peg.2952 and peg.1635 and peg.1629 and peg.2919 and peg.1375 and peg.2901 and peg.1031 and peg.1551 and peg.1749 and peg.3412 and peg.2907 and peg.1829 and peg.1440 and peg.3194 and peg.2922 and peg.2889 and peg.3544 and peg.1821 and peg.1780 and peg.3063 and peg.2902 and peg.2926 and peg.1173 and peg.1362 and peg.3259 and peg.3261 and peg.3543 and peg.2843 and peg.1779 and peg.2918 and peg.2917 and peg.2075 and peg.2953 and peg.3360 and peg.2921 and peg.2890 and peg.1795 and peg.2911 and peg.2916 and peg.1748 and peg.2908 and peg.1421 and peg.1441 and peg.1482 and peg.1750 and peg.1194 and peg.2920 and peg.2927 and peg.1387 and peg.1361 and peg.1549 and peg.3267 and peg.3545 and peg.1783 and peg.2928 and peg.2903 and peg.1202 and peg.2899 and peg.1900 and peg.1466) or (peg.3422 and peg.2910 and peg.2909 and peg.2925 and peg.2915 and peg.3530 and peg.2912 and peg.2924 and peg.2923 and peg.2825 and peg.1918 and peg.1494 and peg.2384 and peg.1032 and peg.1468 and peg.2952 and peg.1635 and peg.1629 and peg.2919 and peg.1375 and peg.2901 and peg.1031 and peg.1551 and peg.1749 and peg.3412 and peg.2907 and peg.1829 and peg.1440 and peg.3194 and peg.2922 and peg.2889 and peg.3544 and peg.1821 and peg.1780 and peg.3063 and peg.2902 and peg.2926 and peg.1173 and peg.1362 and peg.3259 and peg.3261 and peg.3543 and peg.2843 and peg.1779 and peg.2918 and peg.2917 and peg.2075 and peg.2953 and peg.3360 and peg.2921 and peg.2890 and peg.1795 and peg.2911 and peg.2916 and peg.1748 and peg.2908 and peg.1421 and peg.1441 and peg.1482 and peg.1750 and peg.1194 and peg.2920 and peg.2927 and peg.1387 and peg.1361 and peg.1549 and peg.3267 and peg.3545 and peg.1783 and peg.2928 and peg.2903 and peg.1202 and peg.2899 and peg.1900 and peg.1466) or (peg.3422 and peg.2910 and peg.2909 and peg.2925 and peg.2915 and peg.3530 and peg.2913 and peg.2924 and peg.2923 and peg.2825 and peg.1918 and peg.1494 and peg.2384 and peg.1032 and peg.1468 and peg.2952 and peg.1635 and peg.1629 and peg.2919 and peg.1375 and peg.2901 and peg.1031 and peg.1551 and peg.1749 and peg.3412 and peg.2907 and peg.1829 and peg.1440 and peg.3194 and peg.2922 and peg.2889 and peg.3544 and peg.1821 and peg.1780 and peg.3063 and peg.2902 and peg.2926 and peg.1173 and peg.1362 and peg.3259 and peg.3261 and peg.3543 and peg.2843 and peg.1779 and peg.2918 and peg.2917 and peg.2075 and peg.2953 and peg.3360 and peg.2921 and peg.2890 and peg.1795 and peg.2911 and peg.2916 and peg.1748 and peg.2908 and peg.1421 and peg.1441 and peg.1482 and peg.1750 and peg.1194 and peg.2920 and peg.2927 and peg.1387 and peg.1361 and peg.1549 and peg.3267 and peg.3545 and peg.1783 and peg.2928 and peg.2903 and peg.1202 and peg.2899 and peg.1900 and peg.1466) or (peg.3422 and peg.2910 and peg.2909 and peg.2925 and peg.2915 and peg.3530 and peg.2912 and peg.2924 and peg.2923 and peg.2825 and peg.1918 and peg.1493 and peg.2385 and peg.1032 and peg.1468 and peg.2952 and peg.1636 and peg.1629 and peg.2919 and peg.1375 and peg.2901 and peg.1031 and peg.1551 and peg.1749 and peg.3412 and peg.2907 and peg.1829 and peg.1440 and peg.3194 and peg.2922 and peg.2889 and peg.3544 and peg.1821 and peg.1780 and peg.3063 and peg.2902 and peg.2926 and peg.1173 and peg.1362 and peg.3259 and peg.3261 and peg.3543 and peg.2843 and peg.1779 and peg.2918 and peg.2917 and peg.2075 and peg.2953 and peg.3360 and peg.2921 and peg.2890 and peg.1795 and peg.2911 and peg.2916 and peg.1748 and peg.2908 and peg.1421 and peg.1441 and peg.1482 and peg.1750 and peg.1194 and peg.2920 and peg.2927 and peg.1387 and peg.1361 and peg.1549 and peg.3267 and peg.3545 and peg.1783 and peg.2928 and peg.2903 and peg.1202 and peg.2899 and peg.1900 and peg.1466) or (peg.3422 and peg.2910 and peg.2909 and peg.2925 and peg.2915 and peg.3530 and peg.2913 and peg.2924 and peg.2923 and peg.2825 and peg.1918 and peg.1493 and peg.2385 and peg.1032 and peg.1468 and peg.2952 and peg.1636 and peg.1629 and peg.2919 and peg.1375 and peg.2901 and peg.1031 and peg.1551 and peg.1749 and peg.3412 and